L_sakei_subsp_sakei (behzadk/ParaGEM): Vitamins and Cofactor Biosynthesis
Organism: an organism or community that the file does not name
4 reactions and 2 genes.
The model file names no subsystems; reactions are grouped by the subsystem or pathway that their identifiers have in BiGG, VMH, KEGG or MetaCyc, so a group may be only a fragment of its pathway.

- 4-Amino-5-hydroxymethyl-2-methylpyrimidine + CTP -> 4-Amino-2-methyl-5-phosphomethylpyrimidine + CDP + H+ in the cytosol. Hydroxymethylpyrimidine kinase (CTP), encoded by KRK71509_1.
- 4-Amino-5-hydroxymethyl-2-methylpyrimidine + UTP -> 4-Amino-2-methyl-5-phosphomethylpyrimidine + H+ + UDP in the cytosol. Hydroxymethylpyrimidine kinase (UTP), encoded by KRK71509_1.
- 4-Amino-5-hydroxymethyl-2-methylpyrimidine + GTP -> 4-Amino-2-methyl-5-phosphomethylpyrimidine + GDP + H+ in the cytosol. Hydroxymethylpyrimidine kinase (GTP), encoded by KRK71509_1.
- D-4'-Phosphopantothenate + CTP + L-Cysteine -> N-((R)-4-Phosphopantothenoyl)-L-cysteine + CDP + H+ + Phosphate in the cytosol. Phosphopantothenate-cysteine ligase (EC 6.3.2.5), encoded by KRK72022_1.

Genes: KRK71509_1, KRK72022_1